adenosylcobalamin salvage from cobalamin in an organism or community that the file does not name
Subsystem of bin_015 (David-Lee86/min-com-choc), a genome-scale metabolic model of an organism or community that the file does not name. It holds 5 reactions.

- 2 cob(I)alamin + an [oxidized flavoprotein] + 2 H+ -> 2 cob(II)alamin + a [reduced flavoprotein] in the cytosol. RXN-19341, no gene assigned.
- cob(II)alamin + a -> cob(II)alamin-[corrinoid adenosyltranferase] in the cytosol. RXN-19340, no gene assigned.
- 2 cob(II)alamin-[corrinoid adenosyltranferase] + a [reduced flavoprotein] -> 2 cob(I)alamin-[corrinoid adenosyltranferase] + an [oxidized flavoprotein] + 2 H+ in the cytosol. RXN-19334, no gene assigned.
- cob(I)alamin-[corrinoid adenosyltranferase] + ATP -> adenosylcob(III)alamin-[corrinoid adenosyltranferase] + triphosphate in the cytosol. ATP:cob(I)alamin Co-beta-adenosyltransferase, no gene assigned.
- adenosylcob(III)alamin-[corrinoid adenosyltranferase] -> adenosylcobalamin + a in the cytosol. RXN-19366, no gene assigned.